ModelinRefCondition_pgp183_6_9_12_c (bgoli/cbmpy-dev): Alanine and Aspartate Metabolism
Organism: an organism or community that the file does not name
6 reactions.
The model file names no subsystems; reactions are grouped by the subsystem or pathway that their identifiers have in BiGG, VMH, KEGG or MetaCyc, so a group may be only a fragment of its pathway.

reaction | equation | compartment | EC | gene rule | PMID
alanine racemase | L-Alanine <=> D-Alanine | cytosol | 5.1.1.1 | - | -
aspartate-semialdehyde dehydrogenase, irreversible | H+ + Nicotinamide adenine dinucleotide phosphate - reduced + 4-Phospho-L-aspartate => Nicotinamide adenine dinucleotide phosphate + Phosphate + L-Aspartate 4-semialdehyde | cytosol | - | - | -
L-asparaginase | H2O + L-Asparagine => L-Aspartate + Ammonium | cytosol | 3.5.1.1, 3.5.1.38, 3.5.5.4 | - | -
aspartate transaminase | 2-Oxoglutarate + L-Aspartate <=> L-Glutamate + Oxaloacetate | cytosol | 2.6.1.1 | - | -
L-aspartate oxidase | L-Aspartate + H2O + O2 => Ammonium + Oxaloacetate + Hydrogen peroxide | cytosol | 1.4.3.16, 1.4.3.2 | - | -
asparagine synthase (glutamine-hydrolysing) | ATP + H2O + L-Glutamine + L-Aspartate => H+ + Diphosphate + L-Glutamate + AMP + L-Asparagine | cytosol | 6.3.5.4 | - | -